Lactobacillus equigenerosi DSM 18793 = JCM 14505 (Tjmoutinho/Lactobacillus): Glycolysis / Gluconeogenesis
Organism: Limosilactobacillus equigenerosi DSM 18793 = JCM 14505
20 reactions and 23 genes.
The model file names no subsystems; reactions are grouped by the subsystem or pathway that their identifiers have in BiGG, VMH, KEGG or MetaCyc, so a group may be only a fragment of its pathway.

- Oxaloacetate + ITP <=> CO2 + Phosphoenolpyruvate + IDP in the cytosol. ITP:oxaloacetate carboxy-lyase (adding ITP; phosphoenolpyruvate-forming) (EC 4.1.1.32), encoded by 1423742_._4_._peg_._1465.
- ATP + Pyruvate <=> ADP + Phosphoenolpyruvate + H+ in the cytosol. ATP:pyruvate 2-O-phosphotransferase (EC 2.7.1.40), encoded by 1423742_._4_._peg_._90.
- 2-Phospho-D-glycerate <=> H2O + Phosphoenolpyruvate in the cytosol. 2-phospho-D-glycerate hydro-lyase (phosphoenolpyruvate-forming) (EC 4.2.1.11), encoded by 1423742_._4_._peg_._998.
- H2O + Salicin-6P => beta-D-Glucose 6-phosphate + Saligenin in the cytosol. Salicin 6-phosphate glucohydrolase (EC 3.2.1.86), encoded by 1423742_._4_._peg_._1360 or 1423742_._4_._peg_._1360.
- beta-D-Glucose 6-phosphate <=> D-fructose-6-phosphate in the cytosol. beta-D-Glucose 6-phosphate ketol-isomerase (EC 5.3.1.9), encoded by 1423742_._4_._peg_._966.
- ATP + beta-D-Glucose <=> ADP + H+ + beta-D-Glucose 6-phosphate in the cytosol. ATP:beta-D-glucose 6-phosphotransferase (EC 2.7.1.1, 2.7.1.2), encoded by 1423742_._4_._peg_._778.
- D-glucose-6-phosphate <=> beta-D-Glucose 6-phosphate in the cytosol. alpha-D-Glucose 6-phosphate ketol-isomerase (EC 5.1.3.15, 5.3.1.9), encoded by 1423742_._4_._peg_._966.
- NAD + Phosphate + Glyceraldehyde3-phosphate <=> NADH + H+ + 1,3-Bisphospho-D-glycerate in the cytosol. D-Glyceraldehyde-3-phosphate:NAD+ oxidoreductase(phosphorylating) (EC 1.2.1.12, 1.2.1.59), encoded by 1423742_._4_._peg_._1000.
- ATP + 3-Phosphoglycerate <=> ADP + 1,3-Bisphospho-D-glycerate in the cytosol. ATP:3-phospho-D-glycerate 1-phosphotransferase (EC 2.7.2.3), encoded by 1423742_._4_._peg_._999.
- Oxaloacetate + GTP => CO2 + GDP + Phosphoenolpyruvate in the cytosol. GTP:oxaloacetate carboxy-lyase (adding GTP;phosphoenolpyruvate-forming) (EC 4.1.1.32), encoded by 1423742_._4_._peg_._1465.
- NAD + L-Lactate <=> NADH + Pyruvate + H+ in the cytosol. (S)-Lactate:NAD+ oxidoreductase (EC 1.1.1.27), encoded by (1423742_._4_._peg_._1370 or 1423742_._4_._peg_._203 or 1423742_._4_._peg_._430) or (1423742_._4_._peg_._1370 or 1423742_._4_._peg_._203 or 1423742_._4_._peg_._430).
- Pyruvate + TPP + H+ => CO2 + 2-Hydroxyethyl-ThPP in the cytosol. pyruvate:thiamin diphosphate acetaldehydetransferase (decarboxylating) (EC 1.2.4.1, 2.2.1.6, 4.1.1.1), encoded by 1423742_._4_._peg_._1329 and 1423742_._4_._peg_._1330.
- Lipoamide + 2-Hydroxyethyl-ThPP <=> TPP + S-Acetyldihydrolipoamide in the cytosol. 2-(alpha-Hydroxyethyl)thiamine diphosphate:lipoamide (EC 1.2.4.1), encoded by 1423742_._4_._peg_._1329 and 1423742_._4_._peg_._1330.
- Acetyl-CoA + Dihydrolipoamide <=> CoA + S-Acetyldihydrolipoamide in the cytosol. acetyl-CoA:enzyme N6-(dihydrolipoyl)lysine S-acetyltransferase (EC 2.3.1.12), encoded by 1423742_._4_._peg_._1328.
- Glyceraldehyde3-phosphate <=> Glycerone-phosphate in the cytosol. D-glyceraldehyde-3-phosphate aldose-ketose-isomerase (EC 5.3.1.1), encoded by 1423742_._4_._peg_._308.
- H2O + Arbutin-6P => Quinol + beta-D-Glucose 6-phosphate in the cytosol. Arbutin 6-phosphate glucohydrolase (EC 3.2.1.86), encoded by 1423742_._4_._peg_._1360 or 1423742_._4_._peg_._1360.
- 2-Phospho-D-glycerate <=> 3-Phosphoglycerate in the cytosol. 2-Phospho-D-glycerate 2,3-phosphomutase (EC 5.4.2.1, 5.4.2.11, 5.4.2.12), encoded by 1423742_._4_._peg_._1289 or 1423742_._4_._peg_._230.
- NAD + Ethanol <=> NADH + H+ + Acetaldehyde in the cytosol. Ethanol:NAD+ oxidoreductase (EC 1.1.1.1, 1.1.1.71), encoded by (1423742_._4_._peg_._1128 or 1423742_._4_._peg_._550 or 1423742_._4_._peg_._893) or (1423742_._4_._peg_._1128 or 1423742_._4_._peg_._550 or 1423742_._4_._peg_._893).
- Glucose-1-phosphate <=> D-glucose-6-phosphate in the cytosol. alpha-D-Glucose 1-phosphate 1,6-phosphomutase (EC 5.4.2.2, 5.4.2.5), encoded by 1423742_._4_._peg_._1010 or 1423742_._4_._peg_._924.
- D-Glucose <=> beta-D-Glucose in the cytosol. D-glucose 1-epimerase (EC 5.1.3.3), encoded by 1423742_._4_._peg_._1111.